lane821s003038_bin.1.o (franciscozorrilla/soil_auxo): Lysine metabolism
Organism: an organism or community that the file does not name
5 reactions and 1 gene.
The model file names no subsystems; reactions are grouped by the subsystem or pathway that their identifiers have in BiGG, VMH, KEGG or MetaCyc, so a group may be only a fragment of its pathway.

reaction | equation | compartment | EC | gene rule | PMID
Lysine oxygenase | L-Lysine + O2 -> 5-Aminopentanamide + CO2 + H2O + H+ | cytosol | 1.13.12.2 | - | -
5 aminopentanamide amidohydrolase | 5-Aminopentanamide + H2O + H+ -> 5-Aminopentanoate + Ammonium | cytosol | - | - | -
5-aminopentanoate:2-oxoglutarate aminotransferase | 5-Aminopentanoate + 2-Oxoglutarate <-> L-Glutamate + 5-Oxopentanoate | cytosol | 2.6.1.48 | - | -
Glutarate-semialdehyde:NAD+ oxidoreductase | H2O + NAD+ + 5-Oxopentanoate <-> Glutarate + 2 H+ + NADH | cytosol | 1.2.1.20 | k141_236_flag_0_multi_1863_0730_len_142823_72 | -
Glutarate hydroxylase | 2-Oxoglutarate + Glutarate + O2 -> (S)-2-Hydroxyglutarate + CO2 + Succinate | cytosol | - | - | -